One subsystem of EMBL GEMs Nitrospira cf moscoviensis SBR1015, a genome-scale metabolic model of Nitrospira cf moscoviensis SBR1015: 12 reactions and 11 genes.
The model file names no subsystems; reactions are grouped by the subsystem or pathway that their identifiers have in BiGG, VMH, KEGG or MetaCyc, so a group may be only a fragment of its pathway.

1. Aspartate kinase, EC 2.7.2.4
   L-Aspartate + ATP ⇌ 4-Phospho-L-aspartate + ADP  (cytosol)
   Genes: WP_087474308.1

2. Aspartate-semialdehyde dehydrogenase, EC 1.2.1.11
   L-Aspartate 4-semialdehyde + NADP+ + Phosphate ⇌ 4-Phospho-L-aspartate + H+ + NADPH  (cytosol)
   Genes: WP_087474383.1

3. L-allo-threonine dehydrogenase, EC 1.1.1.381
   L-Allo-threonine + NADP+ ⇌ L-2-Amino-3-oxobutanoate + H+ + NADPH  (cytosol)

4. Homoserine dehydrogenase (NADPH), EC 1.1.1.3
   L-Homoserine + NADP+ ⇌ L-Aspartate 4-semialdehyde + H+ + NADPH  (cytosol)
   Genes: WP_087474255.1

5. Dihydrodipicolinate synthase
   L-Aspartate 4-semialdehyde + Pyruvate → 2,3-Dihydrodipicolinate + H+ + 2 H2O  (cytosol)
   Genes: WP_087474326.1

6. Dihydrodipicolinate reductase (NADPH), EC 1.3.1.26
   2,3-Dihydrodipicolinate + H+ + NADPH → NADP+ + 2,3,4,5-Tetrahydrodipicolinate  (cytosol)
   Genes: WP_087474325.1

7. Tetrahydrodipicolinate succinylase, EC 2.3.1.117
   H2O + Succinyl-CoA + 2,3,4,5-Tetrahydrodipicolinate → CoA + N-Succinyl-2-L-amino-6-oxoheptanedioate  (cytosol)

8. Succinyldiaminopimelate transaminase, EC 2.6.1.17
   2-Oxoglutarate + N-Succinyl-LL-2,6-diaminoheptanedioate ⇌ L-Glutamate + N-Succinyl-2-L-amino-6-oxoheptanedioate  (cytosol)
   Genes: WP_087474289.1 or WP_087474312.1

9. Succinyl-diaminopimelate desuccinylase, EC 3.5.1.18
   H2O + N-Succinyl-LL-2,6-diaminoheptanedioate → LL-2,6-Diaminoheptanedioate + Succinate  (cytosol)

10. Diaminopimelate epimerase, EC 5.1.1.7
   LL-2,6-Diaminoheptanedioate ⇌ Meso-2,6-Diaminoheptanedioate  (cytosol)
   Genes: WP_087473332.1

11. Diaminopimelate decarboxylase, EC 4.1.1.20
   Meso-2,6-Diaminoheptanedioate + H+ → CO2 + L-Lysine  (cytosol)
   Genes: WP_087474327.1

12. Threonine synthase, EC 4.2.3.1
   H2O + O-Phospho-L-homoserine → Phosphate + L-Threonine  (cytosol)
   Genes: WP_087474254.1 or WP_087474541.1

Subsystem: Threonine and Lysine Metabolism